ABC transporters - Chlamydia trachomatis L2c
KEGG pathway cto02010
Organism: Chlamydia trachomatis L2c (Prokaryotes > Bacteria > Chlamydiota > Chlamydia)
The steps and any description are KEGG's general ones. This genome's genes are matched to them by orthology.
Class: Environmental Information Processing > Membrane transport

[Interactions and regulation (reference wiring, genes placed by orthology)]
Key: -> activation, -| inhibition, => induced expression, =| repressed expression, --- binding, -+- dissociation, ..> indirect effect, -/- lost interaction, ... state change.
L-Arginine is linked to CTL2C_293 [artJ] (relation type not given)
Lipoprotein is linked to the complex of CTL2C_23 [lolD] + CTL2C_67 [lolC_E_F] (relation type not given)
L-Arginine/L-Lysine/L-Histidine is linked to the complex of CTL2C_848 [artQ] + CTL2C_542 [artR] (relation type not given)
Lipopolysaccharide is linked to the complex of CTL2C_358 [lptB] + CTL2C_39 [lptG] + CTL2C_2 [lptF] (relation type not given)
Oligopeptide is linked to the complex of CTL2C_129 [oppF] + CTL2C_345 [oppD] + CTL2C_884 [oppC] + CTL2C_954 [oppB] + CTL2C_722 [oppA] (relation type not given)
Zinc cation is linked to the complex of CTL2C_549 [znuC] + CTL2C_422 [znuA] (relation type not given)
Zinc cation/Manganese/Fe2+ is linked to the complex of CTL2C_751 [troB] + CTL2C_280 [troD] + CTL2C_841 [troC] + CTL2C_796 [troA] (relation type not given)
Biotin is linked to CTL2C_322 [bioY] (relation type not given)
Biotin is linked to CTL2C_322 [bioY] (relation type not given)

[Genes]
CTL2C_293: arginine-binding periplasmic protein 2 [K09996]
CTL2C_848: amino ABC transporter, permease protein, 3-TM region, His/Glu/Gln/Arg/opine family domain protein [K17077]
CTL2C_542: glutamate/aspartate transport ATP-binding protein gltL [K23060; EC 7.4.2.1]
CTL2C_722: bacterial extracellular solute-binding protein, family 5 Middle family protein [K15580]
CTL2C_954: oligopeptide transport system permease protein oppB [K15581]
CTL2C_884: oligopeptide transport system permease protein oppC [K15582]
CTL2C_345: ABC transporter family protein [K15583]
CTL2C_129: putative D,D-dipeptide transport ATP-binding protein ddpD [K10823]
CTL2C_422: chain B, Crystal Structure Of Znua [K09815]
CTL2C_549: metal (zinc) transport protein(ABC transporter, ATP-binding protein) [K09817; EC 7.2.2.20]
CTL2C_796: uncharacterized metal-binding lipoprotein [K11707]
CTL2C_841: iron dependent repressor, metal binding and dimerization domain protein [K11708]
CTL2C_280: ABC 3 transport family protein [K11709]
CTL2C_751: ABC transporter ATPase TroB [K11710; EC 7.2.2.5]
CTL2C_322: transmembranal protein BioY [K03523]
CTL2C_67: permease family protein [K09808]
CTL2C_23: lipoprotein-releasing system ATP-binding protein lolD [K09810; EC 7.6.2.-]
CTL2C_2: conserved hypothetical protein [K07091]
CTL2C_39: conserved hypothetical protein [K11720]
CTL2C_358: ABC transporter family protein [K06861; EC 7.5.2.5]
